One subsystem of C_symbiosum (DriesClose/Validation-PaRMMoSaHN), a genome-scale metabolic model of an organism or community that the file does not name: 34 reactions and 19 genes.

1. Ethanol:NADP+ oxidoreductase, EC 1.1.1.2
   NADP + Ethanol <-> H+ + NADPH + Acetaldehyde  (cytosol)
   Genes: NOEMGP_01005 or NOEMGP_01010 or NOEMGP_06640

2. Glycerol:NADP+ oxidoreductase, EC 1.1.1.21, 1.1.1.139
   NADP + Glycerol <-> H+ + NADPH + D-Glyceraldehyde  (cytosol)
   Genes: NOEMGP_00940 or NOEMGP_01005 or NOEMGP_01010 or NOEMGP_06640

3. butanal:NAD+ oxidoreductase (CoA-acylating), EC 1.2.1.57
   NAD + CoA + Butanal <-> H+ + NADH + Butyryl-CoA  (cytosol)
   Genes: NOEMGP_11310

4. butanal:NADP+ oxidoreductase (CoA-acylating), EC 1.2.1.57
   NADP + CoA + Butanal <-> H+ + NADPH + Butyryl-CoA  (cytosol)
   Genes: NOEMGP_11310

5. butanoyl-CoA:acetyl-CoA C-butanoyltransferase, EC 2.3.1.9, 2.3.1.16
   Acetyl-CoA + Butyryl-CoA <-> CoA + 3-Oxohexanoyl-CoA  (cytosol)
   Genes: NOEMGP_10645 or NOEMGP_14215 or NOEMGP_15040

6. (S)-Hydroxyhexanoyl-CoA:NAD+ oxidoreductase, EC 1.1.1.35
   NAD + (S)-Hydroxyhexanoyl-CoA <-> H+ + NADH + 3-Oxohexanoyl-CoA  (cytosol)
   Genes: NOEMGP_10635 or NOEMGP_14205 or NOEMGP_15045

7. (S)-3-Hydroxybutanoyl-CoA:NAD+ oxidoreductase, EC 1.1.1.35
   NAD + (S)-3-Hydroxybutyryl-CoA <-> H+ + NADH + Acetoacetyl-CoA  (cytosol)
   Genes: NOEMGP_10635 or NOEMGP_14205 or NOEMGP_15045

8. Acetyl-CoA:acetyl-CoA C-acetyltransferase, EC 2.3.1.16, 2.3.1.9
   2 Acetyl-CoA <-> CoA + Acetoacetyl-CoA  (cytosol)
   Genes: NOEMGP_10645 or NOEMGP_14215 or NOEMGP_15040

9. indole-3-ethanol:NADP+ oxidoreductase, EC 1.1.1.2
   NADP + Tryptophol <-> H+ + NADPH + Indoleacetaldehyde  (cytosol)
   Genes: NOEMGP_01005 or NOEMGP_01010 or NOEMGP_06640

10. (S)-3-Hydroxybutanoyl-CoA hydro-lyase, EC 4.2.1.55
   (S)-3-Hydroxybutyryl-CoA <-> H2O + Crotonyl-CoA  (cytosol)
   Genes: NOEMGP_10640 or NOEMGP_10675 or NOEMGP_14210 or NOEMGP_15035

11. (3R)-3-Hydroxybutanoyl-CoA hydro-lyase, EC 4.2.1.55
   (R)-3-Hydroxybutanoyl-CoA <-> H2O + Crotonyl-CoA  (cytosol)
   Genes: NOEMGP_10640 or NOEMGP_10675 or NOEMGP_14210 or NOEMGP_15035

12. rxn03874, EC 4.2.1.55
   H2O + H+ + Crotonyl-CoA <-> 3-Hydroxybutanoyl-CoA  (cytosol)
   Genes: NOEMGP_10640 or NOEMGP_10675 or NOEMGP_14210 or NOEMGP_15035

13. Butyryl-CoA dehydrogenase (Etf complex), EC 1.3.1.109
   2 NADH + Crotonyl-CoA + 2 Oxidizedferredoxin -> 2 NAD + Butyryl-CoA + 2 Reducedferredoxin  (cytosol)
   Genes: (NOEMGP_09925 or NOEMGP_10620 or NOEMGP_10705) and NOEMGP_10625

14. pyruvate ferredoxin oxidoreductase, EC 1.2.7.1, 1.2.7.2
   H+ + CO2 + Acetyl-CoA + 2 Reducedferredoxin <-> Pyruvate + CoA + 2 Oxidizedferredoxin  (cytosol)

15. PDH2, EC 1.2.7.1, 1.2.7.2
   2 H+ + Pyruvate + FMN + CoA -> CO2 + Acetyl-CoA + FMNH2  (cytosol)

16. 2-oxobutanoate:ferredoxin 2-oxidoreductase (CoA-propionylating), EC 1.2.7.1, 1.2.7.2
   CoA + 2-Oxobutyrate + 2 Oxidizedferredoxin -> H+ + CO2 + Propionyl-CoA + 2 Reducedferredoxin  (cytosol)

17. (S)-3-Hydroxyhexadecanoyl-CoA:NAD+ oxidoreductase, EC 1.1.1.35
   NAD + (S)-3-Hydroxyhexadecanoyl-CoA <-> H+ + NADH + 3-Oxopalmitoyl-CoA  (cytosol)
   Genes: NOEMGP_10635 or NOEMGP_14205 or NOEMGP_15045

18. (S)-3-Hydroxydodecanoyl-CoA:NAD+ oxidoreductase, EC 1.1.1.35
   NAD + (S)-3-Hydroxydodecanoyl-CoA <-> H+ + NADH + 3-Oxododecanoyl-CoA  (cytosol)
   Genes: NOEMGP_10635 or NOEMGP_14205 or NOEMGP_15045

19. (S)-Hydroxydecanoyl-CoA:NAD+ oxidoreductase, EC 1.1.1.35
   NAD + (S)-Hydroxydecanoyl-CoA <-> H+ + NADH + 3-Oxodecanoyl-CoA  (cytosol)
   Genes: NOEMGP_10635 or NOEMGP_14205 or NOEMGP_15045

20. (S)-Hydroxyoctanoyl-CoA:NAD+ oxidoreductase, EC 1.1.1.35
   NAD + (S)-Hydroxyoctanoyl-CoA <-> H+ + NADH + 3-Oxooctanoyl-CoA  (cytosol)
   Genes: NOEMGP_10635 or NOEMGP_14205 or NOEMGP_15045

21. 3alpha,7alpha,24-trihydroxy-5beta-cholestanoyl-CoA:NAD+ oxidoreductase, EC 1.1.1.35
   NAD + 3alpha,7alpha,24-Trihydroxy-5beta-cholestanoyl-CoA <-> H+ + NADH + 3alpha,7alpha-Dihydroxy-5beta-24-oxocholestanoyl-CoA  (cytosol)
   Genes: NOEMGP_10635 or NOEMGP_14205 or NOEMGP_15045

22. 3alpha,7alpha,12alpha,24-tetrahydroxy-5beta-cholestanoyl-CoA:NAD+ oxidoreductase, EC 1.1.1.35
   NAD + 3alpha,7alpha,12alpha,24-Tetrahydroxy-5beta-cholestanoyl-CoA <-> H+ + NADH + 3alpha,7alpha,12alpha-Trihydroxy-5beta-24-oxocholestanoyl-CoA  (cytosol)
   Genes: NOEMGP_10635 or NOEMGP_14205 or NOEMGP_15045

23. 3alpha,7alpha,12alpha,24-tetrahydroxy-5beta-cholestanoyl-CoA:NAD+ oxidoreductase, EC 1.1.1.35
   NAD + (24R,25R)-3alpha,7alpha,12alpha,24-Tetrahydroxy-5beta-cholestan-26- oyl-CoA <-> H+ + NADH + 3alpha,7alpha,12alpha-Trihydroxy-5beta-24-oxocholestanoyl-CoA  (cytosol)
   Genes: NOEMGP_10635 or NOEMGP_14205 or NOEMGP_15045

24. 6-Hydroxyhexanoate:NADP+ oxidoreductase, EC 1.1.1.2
   NADP + 6-Hydroxyhexanoate <-> H+ + NADPH + 6-Oxohexanoate  (cytosol)
   Genes: NOEMGP_01005 or NOEMGP_01010 or NOEMGP_06640

25. (3S)-3-Hydroxyacyl-CoA:NAD+ oxidoreductase, EC 1.1.1.35
   NAD + (Hydroxymethylphenyl)succinyl-CoA <-> H+ + NADH + Benzoylsuccinyl-CoA  (cytosol)
   Genes: NOEMGP_10635 or NOEMGP_14205 or NOEMGP_15045

26. (S)-3-hydroxyacyl-CoA:NAD+ oxidoreductase, EC 1.1.1.35
   H+ + NADH + 3-Oxoadipyl-CoA -> NAD + (3S)-3-Hydroxyadipyl-CoA  (cytosol)
   Genes: NOEMGP_10635 or NOEMGP_14205 or NOEMGP_15045

27. (3S)-3-Hydroxyacyl-CoA:NAD+ oxidoreductase, EC 1.1.1.35
   NAD + (S)-3-Hydroxyacyl-CoA <-> H+ + NADH + 3-Oxoacyl-CoA  (cytosol)
   Genes: NOEMGP_10635 or NOEMGP_14205 or NOEMGP_15045

28. (S)-3-Hydroxytetradecanoyl-CoA:NAD+ oxidoreductase, EC 1.1.1.35
   H+ + NADH + 3-Oxotetradecanoyl-CoA -> NAD + (S)-3-Hydroxytetradecanoyl-CoA  (cytosol)
   Genes: NOEMGP_10635 or NOEMGP_14205 or NOEMGP_15045

29. rxn07680, EC 1.1.1.35
   NAD + 3-Hydroxy-OPC8-CoA <-> H+ + NADH + 3-Oxo-OPC8-CoA  (cytosol)
   Genes: NOEMGP_10635 or NOEMGP_14205 or NOEMGP_15045

30. rxn07684, EC 1.1.1.35
   NAD + 3-Hydroxy-OPC6-CoA <-> H+ + NADH + 3-Oxo-OPC6-CoA  (cytosol)
   Genes: NOEMGP_10635 or NOEMGP_14205 or NOEMGP_15045

31. rxn07688, EC 1.1.1.35
   NAD + 3-Hydroxy-OPC4-CoA <-> H+ + NADH + 3-Oxo-OPC4-CoA  (cytosol)
   Genes: NOEMGP_10635 or NOEMGP_14205 or NOEMGP_15045

32. 3-hydroxy-5-methylhex-4-enoyl-CoA:NAD+ oxidoreductase, EC 1.1.1.35
   NAD + 3-Hydroxy-5-methylhex-4-enoyl-CoA <-> H+ + NADH + 5-Methyl-3-oxo-4-hexenoyl-CoA  (cytosol)
   Genes: NOEMGP_10635 or NOEMGP_14205 or NOEMGP_15045

33. 3-hydroxyacyl-CoA dehydrogenase (3-oxooctadecanoyl-CoA), EC 1.1.1.35
   NAD + (S)-3-Hydroxyoctadecanoyl-CoA -> H+ + NADH + 3-Oxostearoyl-CoA  (cytosol)
   Genes: NOEMGP_10635 or NOEMGP_14205 or NOEMGP_15045

34. 3-Hydroxy-2-methylpropanoate:NAD+ oxidoreductase, EC 1.1.1.35
   NAD + (2R)-3-hydroxy-2-methylpropanoate <-> H+ + NADH + (2S)-2-methyl-3-oxopropanoate  (cytosol)
   Genes: NOEMGP_10635 or NOEMGP_14205 or NOEMGP_15045

Subsystem: pyruvate fermentation to butanol I